BiGGr 562_46721: genome-scale metabolic model of Escherichia coli (genome 562.46721)
A strain model in the BiGGr repository.

The model has 2732 reactions, 1941 metabolites and 1469 genes. Metabolites by compartment: cytosol 1132, periplasm 467, extracellular space 342.
The model file names no subsystems; reactions are grouped by the subsystem or pathway that their identifiers have in BiGG, VMH, KEGG or MetaCyc, so a group may be only a fragment of its pathway.

Subsystems (reactions, genes):
- Reactions with no subsystem: 579, 254
- Exchange and demand reactions: 337, 0
- Transport, Inner Membrane: 301, 265
- Transport, Outer Membrane Porin: 268, 9
- Alternate Carbon Metabolism: 208, 172
- Cofactor and Prosthetic Group Biosynthesis: 145, 133
- Transport: 132, 101
- Nucleotide Salvage Pathway: 128, 85
- Inorganic Ion Transport and Metabolism: 68, 68
- Cell Envelope Biosynthesis: 54, 37
- Oxidative Phosphorylation: 49, 96
- Glycerophospholipid metabolism: 39, 11
- Transport, Outer Membrane: 39, 21
- Arginine and proline metabolism: 38, 39
- Membrane Lipid Metabolism: 29, 9
- Purine and Pyrimidine Biosynthesis: 26, 21
- Tyrosine, Tryptophan, and Phenylalanine Metabolism: 24, 24
- Lipopolysaccharide Biosynthesis / Recycling: 22, 23
- Threonine and Lysine Metabolism: 19, 25
- Glycolysis / Gluconeogenesis: 18, 32
- Glycine and Serine Metabolism: 18, 20
- Valine, leucine, and isoleucine metabolism: 16, 16
- Nitrogen metabolism: 14, 12
- Methionine Metabolism: 14, 10
- Citric Acid Cycle: 12, 21
- Cysteine Metabolism: 12, 20
- Pentose phosphate pathway: 12, 13
- Nucleotide Metabolism: 9, 9
- Pyruvate metabolism: 9, 34
- Methylglyoxal Metabolism: 9, 12
- Alanine and Aspartate Metabolism: 8, 12
- Histidine metabolism: 8, 9
- Metabolite Repair: 8, 2
- Anaplerotic Reactions: 7, 9
- Folate Metabolism: 7, 8
- Cofactor and Prosthetic Group Metabolism: 5, 8
- Glyoxylate Metabolism: 5, 4
- Murein Recycling: 5, 5
- Glutamate metabolism: 4, 6
- Purine metabolism: 3, 2
- Amino Acid Metabolism: 2, 2
- Carbohydrates and related molecules: 2, 3
- Alternate Carbon: 2, 1
- Inorganic polyphosphates metabolism: 1, 3
- Vitamins & Cofactor Biosynthesis: 1, 1
- Nicotinate and nicotinamide metabolism: 1, 2
- Cell Wall/Membrane/Envelope Metabolism: 1, 1
- Folate biosynthesis: 1, 1
- Nucleotides and nucleic acids: 1, 0
- Carbohydrate Metabolism: 1, 1
- Pyrimidine metabolism: 1, 2
- Glycine, serine and threonine metabolism: 1, 1
- Alternate Carbon and Nitrogen source, Amines and Polyamines Metabolism: 1, 1
- Galactose metabolism: 1, 1
- Amino acids and related molecules: 1, 1
- ROS Detoxification: 1, 2
- Other Amino Acid Metabolism: 1, 1
- Biomass and maintenance functions: 1, 0
- Glutathione metabolism: 1, 1
- Vitamin B6 metabolism: 1, 1
- Benzoate degradation: 1, 1

Biomass reaction Biomass reaction: 0.000223 (6R)-10-formyltetrahydrofolate(2-) [cytosol] + 2.6e-05 di-mu-sulfido-diiron(2+) [cytosol] + 0.000223 3-(all-trans-octaprenyl)benzene-1,2-diol [cytosol] + 0.00026 tetra-mu3-sulfido-tetrairon(2+) [cytosol] + 0.513689 L-alanine [cytosol] + 0.000223 (S)-S-adenosyl-L-methionine [cytosol] + 0.295792 L-argininium(1+) [cytosol] + 0.241055 L-asparagine [cytosol] + 0.241055 L-aspartate(1-) [cytosol] + 75.5522 ATP(4-) [cytosol] + 2e-06 biotinate [cytosol] + 0.005205 calcium(2+) [cytosol] + 0.005205 chloride [cytosol] + 0.000576 coenzyme A(4-) [cytosol] + 2.5e-05 cobalt(2+) [cytosol] + 0.133508 CTP(4-) [cytosol] + 0.000709 copper(2+) [cytosol] + 0.09158 L-cysteine zwitterion [cytosol] + 0.026166 dATP(4-) [cytosol] + 0.027017 dCTP(4-) [cytosol] + 0.027017 dGTP(4-) [cytosol] + 0.026166 dTTP(4-) [cytosol] + 0.000223 Flavin adenine dinucleotide oxidized [cytosol] + 0.006715 iron(2+) [cytosol] + 0.007808 iron(3+) [cytosol] + 0.26316 L-glutamine [cytosol] + 0.26316 L-glutamate(1-) [cytosol] + 0.612638 glycine [cytosol] + 0.215096 GTP(4-) [cytosol] + 70.0288 water [cytosol] + 0.094738 L-histidine zwitterion [cytosol] + 0.290529 L-isoleucine zwitterion [cytosol] + 0.195193 potassium(1+) [cytosol] + 0.019456 (KDO)2-lipid IVA(6-) [extracellular space] + 0.450531 L-leucine zwitterion [cytosol] + 0.343161 L-lysinium(1+) [cytosol] + 0.153686 L-methionine [cytosol] + 0.008675 magnesium(2+) [cytosol] + 0.000223 (6R)-5,10-methylenetetrahydrofolate(2-) [cytosol] + 0.000691 manganese(2+) [cytosol] + 7e-06 molybdate [cytosol] + 0.013894 Two disacharide linked murein units, pentapeptide crosslinked tetrapeptide (A2pm->D-ala) (middle of chain) [periplasm] + 0.001831 NAD(1-) [cytosol] + 0.000447 NADP(3-) [cytosol] + 0.013013 ammonium [cytosol] + 0.000323 nickel(2+) [cytosol] + 0.063814 1,2-dihexadecanoyl-sn-glycero-3-phosphoethanolamine zwitterion [periplasm] + 0.075214 Phosphatidylethanolamine (dihexadec-9enoyl, n-C16:1) [periplasm] + 0.185265 L-phenylalanine zwitterion [cytosol] + 0.000223 ferroheme b(2-) [cytosol] + 0.221055 L-proline [cytosol] + 0.000223 pyridoxal 5'-phosphate(2-) [cytosol] + 0.000223 riboflavin [cytosol] + 0.215792 L-serine [cytosol] + 0.000223 siroheme(8-) [cytosol] + 0.004338 sulfate [cytosol] + 9.8e-05 succinyl-CoA(5-) [cytosol] + 0.000223 (6S)-5,6,7,8-tetrahydrofolate(2-) [cytosol] + 0.000223 thiamine(1+) diphosphate(3-) [cytosol] + 0.253687 L-threonine zwitterion [cytosol] + 0.056843 L-tryptophan zwitterion [cytosol] + 0.137896 L-tyrosine [cytosol] + 5.5e-05 ditrans,polycis-undecaprenyl diphosphate(3-) [cytosol] + 0.144104 UTP(4-) [cytosol] + 0.423162 L-valine zwitterion [cytosol] + 0.000341 zinc(2+) [cytosol] => 75.3772 ADP(3-) [cytosol] + 75.3772 hydron [cytosol] + 75.3732 hydrogenphosphate [cytosol] + 0.773903 diphosphate(3-) [cytosol]

Biomass reaction Biomass reaction: 0.000223 (6R)-10-formyltetrahydrofolate(2-) [cytosol] + 0.000223 2-demethylmenaquinol-8 [cytosol] + 2.5e-05 di-mu-sulfido-diiron(2+) [cytosol] + 0.000248 tetra-mu3-sulfido-tetrairon(2+) [cytosol] + 0.000223 5-Methyltetrahydrofolate [cytosol] + 0.000279 acetyl-CoA(4-) [cytosol] + 0.000223 cobamamide [cytosol] + 0.499149 L-alanine [cytosol] + 0.000223 (S)-S-adenosyl-L-methionine [cytosol] + 0.28742 L-argininium(1+) [cytosol] + 0.234232 L-asparagine [cytosol] + 0.234232 L-aspartate(1-) [cytosol] + 75.5522 ATP(4-) [cytosol] + 2e-06 biotinate [cytosol] + 0.004952 calcium(2+) [cytosol] + 0.000223 chorismate(2-) [cytosol] + 0.004952 chloride [cytosol] + 0.002944 Cardiolipin (tetrahexadecanoyl, n-C16:0) [periplasm] + 0.00229 Cardiolipin (tetrahexadec-9-enoyl, n-C16:1) [periplasm] + 0.00118 Cardiolipin (tetraoctadec-11-enoyl, n-C18:1) [periplasm] + 0.000168 coenzyme A(4-) [cytosol] + 2.4e-05 cobalt(2+) [cytosol] + 0.008151 Core oligosaccharide lipid A [extracellular space] + 0.129799 CTP(4-) [cytosol] + 0.000674 copper(2+) [cytosol] + 0.088988 L-cysteine zwitterion [cytosol] + 0.024805 dATP(4-) [cytosol] + 0.025612 dCTP(4-) [cytosol] + 0.025612 dGTP(4-) [cytosol] + 0.024805 dTTP(4-) [cytosol] + 0.000223 enterobactin [cytosol] + 0.000223 Flavin adenine dinucleotide oxidized [cytosol] + 0.006388 iron(2+) [cytosol] + 0.007428 iron(3+) [cytosol] + 0.255712 L-glutamine [cytosol] + 0.255712 L-glutamate(1-) [cytosol] + 0.595297 glycine [cytosol] + 0.154187 Glycogen [cytosol] + 0.000223 glutathionate(1-) [cytosol] + 0.209121 GTP(4-) [cytosol] + 70.0288 water [cytosol] + 0.000223 ferroheme o(2-) [cytosol] + 0.092056 L-histidine zwitterion [cytosol] + 0.282306 L-isoleucine zwitterion [cytosol] + 0.18569 potassium(1+) [cytosol] + 0.437778 L-leucine zwitterion [cytosol] + 3e-06 Lipoate (protein bound) [cytosol] + 0.333448 L-lysinium(1+) [cytosol] + 3.1e-05 malonyl-CoA(5-) [cytosol] + 0.149336 L-methionine [cytosol] + 0.008253 magnesium(2+) [cytosol] + 0.000223 (6R)-5,10-methylenetetrahydrofolate(2-) [cytosol] + 0.000658 manganese(2+) [cytosol] + 7e-06 molybdate [cytosol] + 7e-06 Molybdopterin cytosine dinucleotide [cytosol] + 7e-06 Molybdopterin guanine dinucleotide [cytosol] + 0.000223 menaquinol-8 [cytosol] + 0.001345 Two linked disacharide tripeptide murein units (uncrosslinked, middle of chain) [periplasm] + 0.000605 Two disacharide linked murein units, tripeptide crosslinked tetrapeptide (A2pm->D-ala) (middle of chain) [periplasm] + 0.005381 Two linked disacharide tetrapeptide murein units (uncrosslinked, middle of chain) [periplasm] + 0.005448 Two disacharide linked murein units, tetrapeptide corsslinked tetrapeptide (A2pm->D-ala) (middle of chain) [periplasm] + 0.000673 Three disacharide linked murein units (tetrapeptide crosslinked tetrapeptide (A2pm->D-ala) & tetrapeptide corsslinked tetrapeptide (A2pm->D-ala)) (middle of chain) [periplasm] + 0.001787 NAD(1-) [cytosol] + 4.5e-05 NADH(2-) [cytosol] + 0.000112 NADP(3-) [cytosol] + 0.000335 NADPH(4-) [cytosol] + 0.012379 ammonium [cytosol] + 0.000307 nickel(2+) [cytosol] + 0.044164 1,2-dihexadecanoyl-sn-glycero-3-phosphoethanolamine zwitterion [periplasm] + 0.03435 Phosphatidylethanolamine (dihexadec-9enoyl, n-C16:1) [periplasm] + 0.017704 Phosphatidylethanolamine (dioctadec-11-enoyl, n-C18:1) [periplasm] + 0.010599 Phosphatidylglycerol (dihexadecanoyl, n-C16:0) [periplasm] + 0.008244 Phosphatidylglycerol (dihexadec-9-enoyl, n-C16:1) [periplasm] + 0.004249 Phosphatidylglycerol (dioctadec-11-enoyl, n-C18:1) [periplasm] + 0.180021 L-phenylalanine zwitterion [cytosol] + 0.000223 ferroheme b(2-) [cytosol] + 0.214798 L-proline [cytosol] + 0.03327 1,4-butanediammonium [cytosol] + 0.000223 pyridoxal 5'-phosphate(2-) [cytosol] + 0.000223 ubiquinol-8 [cytosol] + 0.000223 riboflavin [cytosol] + 0.209684 L-serine [cytosol] + 0.000223 siroheme(8-) [cytosol] + 0.004126 sulfate [cytosol] + 0.006744 spermidine(3+) [cytosol] + 9.8e-05 succinyl-CoA(5-) [cytosol] + 0.000223 (6S)-5,6,7,8-tetrahydrofolate(2-) [cytosol] + 0.000223 thiamine(1+) diphosphate(3-) [cytosol] + 0.246506 L-threonine zwitterion [cytosol] + 0.055234 L-tryptophan zwitterion [cytosol] + 0.133993 L-tyrosine [cytosol] + 5.5e-05 ditrans,polycis-undecaprenyl diphosphate(3-) [cytosol] + 0.140101 UTP(4-) [cytosol] + 0.411184 L-valine zwitterion [cytosol] + 0.000324 zinc(2+) [cytosol] => 75.3772 ADP(3-) [cytosol] + 75.3772 hydron [cytosol] + 75.3732 hydrogenphosphate [cytosol] + 0.749831 diphosphate(3-) [cytosol]